One subsystem of Path2Models BMID000000141086, a genome-scale metabolic model of Thermoanaerobacter pseudethanolicus (strain ATCC 33223 / 39E): 22 reactions and 35 genes.
The model assigns no subsystems; reactions are grouped by the KEGG pathway of their KEGG reaction, so a group may be only a fragment of its pathway. Arrows are two-way because the pipeline did not curate directions.

1. D-fructose-1,6-bisphosphate D-glyceraldehyde-3-phosphate-lyase (glycerone-phosphate-forming), EC 4.1.2.13
   D-fructofuranose 1,6-bisphosphate(4-) <-> D-glyceraldehyde 3-phosphate + glycerone phosphate  (intracellular)
   Genes: Teth39_1992 or Teth39_2115 or MetaCyc_GH4W_2168_MONOMER

2. D-glyceraldehyde-3-phosphate aldose-ketose-isomerase, EC 5.3.1.1
   glycerone phosphate <-> D-glyceraldehyde 3-phosphate  (intracellular)
   Genes: Teth39_0733 or MetaCyc_GH4W_754_MONOMER

3. D-Fructose 1-phosphate D-glyceraldehyde-3-phosphate-lyase, EC 4.1.2.13
   D-glyceraldehyde + glycerone phosphate <-> D-fructofuranose 1-phosphate(2-)  (intracellular)
   Genes: Teth39_1992 or Teth39_2115 or MetaCyc_GH4W_2168_MONOMER

4. Protein-N(pai)-phosphohistidine:sugar N(pai)-phosphotransferase, EC 2.7.1.69
   2 H(+) + Protein histidine + D-fructofuranose 1-phosphate(2-) <-> beta-D-fructofuranose + Protein N(pi)-phospho-L-histidine  (intracellular)
   Genes: Teth39_0153 or Teth39_0332

5. Protein-N(pai)-phosphohistidine:sugar N(pai)-phosphotransferase, EC 2.7.1.69
   2 H(+) + Protein histidine + D-sorbitol-6-phosphate <-> D-mannitol + Protein N(pi)-phospho-L-histidine  (intracellular)
   Genes: Teth39_1940 or Teth39_1942

6. Protein-N(pai)-phosphohistidine:sugar N(pai)-phosphotransferase, EC 2.7.1.69
   2 H(+) + D-mannopyranose 6-phosphate(2-) + Protein histidine <-> D-mannopyranose + Protein N(pi)-phospho-L-histidine  (intracellular)
   Genes: Teth39_2067 or Teth39_2068 or Teth39_2069 or Teth39_2070

7. ATP:D-mannose 6-phosphotransferase, EC 2.7.1.1, 2.7.1.7
   H(+) + D-mannopyranose 6-phosphate(2-) + ADP <-> D-mannopyranose + ATP  (intracellular)
   Genes: Teth39_2067 or Teth39_2068 or Teth39_2069 or Teth39_2070

8. alpha-D-Glucose aldose-ketose-isomerase, EC 5.3.1.5
   alpha-D-glucose <-> beta-D-fructofuranose  (intracellular)
   Genes: Teth39_2060

9. ATP:D-fructose 6-phosphotransferase, EC 2.7.1.1, 2.7.1.4
   H(+) + ADP + beta-D-fructofuranose 6-phosphate(2-) <-> beta-D-fructofuranose + ATP  (intracellular)
   Genes: Teth39_0632 or MetaCyc_GH4W_653_MONOMER

10. ATP:D-fructose 1-phosphotransferase, EC 2.7.1.3
   H(+) + ADP + D-fructofuranose 1-phosphate(2-) <-> beta-D-fructofuranose + ATP  (intracellular)
   Genes: Teth39_0153 or Teth39_0332

11. ATP:D-fructose-1-phosphate 6-phosphotransferase, EC 2.7.1.56
   H(+) + D-fructofuranose 1,6-bisphosphate(4-) + ADP <-> ATP + D-fructofuranose 1-phosphate(2-)  (intracellular)
   Genes: Teth39_0151 or MetaCyc_GH4W_154_MONOMER

12. L-Fuculose-1-phosphate lactaldehyde-lyase, EC 4.1.2.17
   (S)-lactaldehyde + glycerone phosphate <-> L-fuculose 1-phosphate(2-)  (intracellular)
   Genes: Teth39_0876 or MetaCyc_GH4W_908_MONOMER

13. ATP:D-fructose-6-phosphate 1-phosphotransferase, EC 2.7.1.11
   H(+) + D-fructofuranose 1,6-bisphosphate(4-) + ADP <-> ATP + beta-D-fructofuranose 6-phosphate(2-)  (intracellular)
   Genes: Teth39_0494 or Teth39_0683 or Teth39_1992 or MetaCyc_GH4W_514_MONOMER or MetaCyc_GH4W_704_MONOMER

14. D-Fructose-1,6-bisphosphate 1-phosphohydrolase, EC 3.1.3.11
   H2O + D-fructofuranose 1,6-bisphosphate(4-) <-> beta-D-fructofuranose 6-phosphate(2-) + phosphate  (intracellular)
   Genes: Teth39_1992 or Teth39_0494 or Teth39_0683 or MetaCyc_GH4W_748_MONOMER

15. D-Mannitol-1-phosphate:NAD+ 5-oxidoreductase, EC 1.1.1.140, 1.1.1.17
   H(+) + NADH(2-) + beta-D-fructofuranose 6-phosphate(2-) <-> NAD(+) + D-sorbitol-6-phosphate  (intracellular)
   Genes: Teth39_1939

16. D-mannose-6-phosphate aldose-ketose-isomerase, EC 5.3.1.8
   beta-D-fructofuranose 6-phosphate(2-) <-> D-mannopyranose 6-phosphate(2-)  (intracellular)
   Genes: Teth39_0744 or MetaCyc_GH4W_768_MONOMER

17. D-mannose 6-phosphate 1,6-phosphomutase, EC 5.4.2.8
   alpha-D-mannose 1-phosphate(2-) <-> D-mannopyranose 6-phosphate(2-)  (intracellular)
   Genes: Teth39_0529 or Teth39_1557 or MetaCyc_GH4W_1598_MONOMER

18. diphosphate:D-fructose-6-phosphate 1-phosphotransferase, EC 2.7.1.90
   H(+) + D-fructofuranose 1,6-bisphosphate(4-) + phosphate <-> diphosphate(3-) + beta-D-fructofuranose 6-phosphate(2-)  (intracellular)
   Genes: Teth39_0494 or Teth39_0683 or Teth39_1992 or MetaCyc_GH4W_514_MONOMER

19. GTP:alpha-D-mannose-1-phosphate guanylyltransferase, EC 2.7.7.13
   H(+) + GTP + alpha-D-mannose 1-phosphate(2-) <-> diphosphate(3-) + GDP-alpha-D-mannose  (intracellular)
   Genes: Teth39_0529 or Teth39_1623 or Teth39_2179 or MetaCyc_GH4W_1664_MONOMER

20. GDP:D-mannose-1-phosphate guanylyltransferase, EC 2.7.7.22
   H(+) + GDP-alpha-D-mannose + phosphate <-> H(+) + GDP(2-) + alpha-D-mannose 1-phosphate(2-)  (intracellular)
   Genes: Teth39_0529 or Teth39_1623 or Teth39_2179 or MetaCyc_GH4W_1664_MONOMER

21. R03234, EC 1.1.1.-
   H(+) + NADPH + L-sorbose 1-phosphate <-> D-glucitol 6-phosphate + NADP(+)  (intracellular)
   Genes: Teth39_1979

22. R02438
   L-rhamnofuranose <-> L-rhamnopyranose  (intracellular)

Genes: Teth39_1992, Teth39_2115, MetaCyc_GH4W_2168_MONOMER, Teth39_0733, MetaCyc_GH4W_754_MONOMER, Teth39_0494, Teth39_0683, MetaCyc_GH4W_514_MONOMER, MetaCyc_GH4W_704_MONOMER, MetaCyc_GH4W_748_MONOMER, Teth39_0153, Teth39_0332, Teth39_2060, Teth39_1940, Teth39_1942, Teth39_2067, Teth39_2068, Teth39_2069, Teth39_2070, Teth39_0632, MetaCyc_GH4W_653_MONOMER, Teth39_1939, Teth39_0744, MetaCyc_GH4W_768_MONOMER, Teth39_0529, Teth39_1557, MetaCyc_GH4W_1598_MONOMER, Teth39_1623, Teth39_2179, MetaCyc_GH4W_1664_MONOMER, Teth39_0151, MetaCyc_GH4W_154_MONOMER, Teth39_0876, MetaCyc_GH4W_908_MONOMER, Teth39_1979

Subsystem: Fructose and mannose metabolism